FUCDEGRA-NP in an organism or community that the file does not name
Subsystem of SRR22360825_bin.2 (ParkinsonLab/Chicken_microbiome), a genome-scale metabolic model of an organism or community that the file does not name. It holds 4 reactions and 2 genes.

1. 1,2-Ethanediol:NAD+ oxidoreductase, EC 1.1.1.77
   NAD + 1,2-Ethanediol ⇌ H+ + NADH + Glycolaldehyde  (cytosol)
   Genes: k141_117097_522_1652 or k141_72776_1_1185
   KEGG R01781; MetaNetX MNXR107167

2. Propane-1,2-diol:NAD+ oxidoreductase, EC 1.1.1.77
   NAD + 1,2-Propanediol ⇌ H+ + NADH + L-Lactaldehyde  (cytosol)
   Genes: k141_117097_522_1652 or k141_72776_1_1185
   KEGG R02257; MetaNetX MNXR107413

3. (S)-Propane-1,2-diol:NAD+ oxidoreductase, EC 1.1.1.77
   NAD + (2S)-propane-1,2-diol ⇌ H+ + NADH + L-Lactaldehyde  (cytosol)
   Genes: k141_117097_522_1652 or k141_72776_1_1185

4. (R)-Propane-1,2-diol:NAD+ oxidoreductase, EC 1.1.1.77
   NAD + (R)-1,2-Propanediol ⇌ H+ + NADH + D-Lactaldehyde  (cytosol)
   Genes: k141_117097_522_1652 or k141_72776_1_1185
   KEGG R03080; MetaNetX MNXR95713

Genes: k141_117097_522_1652, k141_72776_1_1185